One subsystem of bg11-EX_photon_e:478.046-treatment_3h_34.5Context_Model (extrevaro/e-merlin), a genome-scale metabolic model of an organism or community that the file does not name: 1 reaction.
The model file names no subsystems; reactions are grouped by the subsystem or pathway that their identifiers have in BiGG, VMH, KEGG or MetaCyc, so a group may be only a fragment of its pathway.

Boundary reactions, cytosol, leaves the system: 5-Methylthio-5-deoxy-D-ribulose 1-phosphate.

Subsystem: Intracellular demand